A KEGG organism pathway
Organism: Thermus thermophilus SG0.5JP17-16 (Prokaryotes > Bacteria > Deinococcota > Thermus)
Projected from a reference pathway through KEGG orthologs, so not all of it need apply to this organism.

Reaction sequence 1 (genes listed for only part of it):
(1) D-Fructose 6-phosphate <=> D-Mannose 6-phosphate. D-Mannose 6-phosphate <=> D-Fructose 6-phosphate (R00772, EC 5.3.1.8). Catalysed by mannose-6-phosphate isomerase: Ththe16_1356.
(2) D-Mannose 6-phosphate <=> D-Mannose 1-phosphate. Reaction R01818. No gene is listed for this step.
(3) D-Mannose 1-phosphate => GDP-mannose. GTP + D-Mannose 1-phosphate <=> Diphosphate + GDP-mannose (R00885, EC 2.7.7.13). Catalysed by mannose-1-phosphate guanylyltransferase: Ththe16_1766.

Further reactions:
D-Fructose => D-Fructose 6-phosphate. ATP + D-Fructose <=> ADP + D-Fructose 6-phosphate (R00760, EC 2.7.1.4). Catalysed by fructokinase: Ththe16_1011.
D-Fructose 6-phosphate => D-Fructose 1,6-bisphosphate. ATP + D-Fructose 6-phosphate <=> ADP + D-Fructose 1,6-bisphosphate (R00756, EC 2.7.1.11). Catalysed by 6-phosphofructokinase 1: Ththe16_1960.
D-Fructose 1,6-bisphosphate => D-Fructose 6-phosphate. D-Fructose 1,6-bisphosphate + H2O <=> D-Fructose 6-phosphate + Orthophosphate (R00762, EC 3.1.3.11). Catalysed by fructose 1,6-bisphosphate aldolase/phosphatase: Ththe16_0998; fructose-1,6-bisphosphatase II: Ththe16_1457.
D-Fructose 1,6-bisphosphate <=> D-Glyceraldehyde 3-phosphate. D-Fructose 1,6-bisphosphate <=> Glycerone phosphate + D-Glyceraldehyde 3-phosphate (R01068, EC 4.1.2.13). Catalysed by fructose 1,6-bisphosphate aldolase/phosphatase: Ththe16_0998; fructose-bisphosphate aldolase, class II: Ththe16_1790.
D-Glyceraldehyde 3-phosphate <=> Glycerone phosphate (R01015, EC 5.3.1.1). Catalysed by triosephosphate isomerase (TIM): Ththe16_0938.
D-Fructose 1-phosphate <=> Glycerone phosphate + D-Glyceraldehyde (R02568, EC 4.1.2.13). Catalysed by fructose 1,6-bisphosphate aldolase/phosphatase: Ththe16_0998; fructose-bisphosphate aldolase, class II: Ththe16_1790.
GDP-mannose => 2-(alpha-D-Mannosyl)-3-phosphoglycerate. GDP-mannose + 3-Phospho-D-glycerate <=> GDP + 2-(alpha-D-Mannosyl)-3-phosphoglycerate (R05768, EC 2.4.1.217). Catalysed by mannosyl-3-phosphoglycerate synthase: Ththe16_0950.
2-(alpha-D-Mannosyl)-3-phosphoglycerate => 2-O-(alpha-D-Mannosyl)-D-glycerate. 2-(alpha-D-Mannosyl)-3-phosphoglycerate + H2O <=> 2-O-(alpha-D-Mannosyl)-D-glycerate + Orthophosphate (R05790, EC 3.1.3.70). Catalysed by mannosyl-3-phosphoglycerate phosphatase: Ththe16_0951.
L-Fuculose 1-phosphate => (S)-Lactaldehyde + Glycerone phosphate. L-Fuculose 1-phosphate <=> Glycerone phosphate + (S)-Lactaldehyde (R02262, EC 4.1.2.17). Catalysed by L-fuculose-phosphate aldolase: Ththe16_1828.
2-Dehydro-3-deoxy-L-fuconate => 2,4-Diketo-3-deoxy-L-fuconate. 2-Dehydro-3-deoxy-L-fuconate + NAD+ <=> 2,4-Diketo-3-deoxy-L-fuconate + NADH + H+ (R10690, EC 1.1.1.434). Catalysed by 2-dehydro-3-deoxy-L-fuconate 4-dehydrogenase: Ththe16_2290.

This pathway is Fructose and mannose metabolism - Thermus thermophilus SG0.5JP17-16.
KEGG pathway tts00051
Class: Metabolism > Carbohydrate metabolism
